One subsystem of KBase model GCF_000212695.1, a genome-scale metabolic model of Cellulomonas fimi ATCC 484: 6 reactions and 12 genes.
The model file names no subsystems; reactions are grouped by the subsystem or pathway that their identifiers have in BiGG, VMH, KEGG or MetaCyc, so a group may be only a fragment of its pathway.

1. Lactose galactohydrolase, EC 3.2.1.108, 3.2.1.23
   H2O + LACT ⇌ D-Glucose + Galactose  (cytosol)
   Genes: CELF_RS16720 and CELF_RS14055 and CELF_RS18320 and CELF_RS18330 and CELF_RS18340 and CELF_RS17945 and CELF_RS04465 and CELF_RS04460 and CELF_RS16515 and CELF_RS19350

2. Maltodextrin glucosidase (maltopentaose)
   H2O + Maltopentaose ⇌ D-Glucose + Maltotetraose  (cytosol)
   Genes: CELF_RS13680

3. Maltodextrin glucosidase (maltohexaose)
   H2O + Maltohexaose ⇌ D-Glucose + Maltopentaose  (cytosol)
   Genes: CELF_RS13680

4. Maltodextrin glucosidase (maltotetraose)
   H2O + Maltotetraose ⇌ D-Glucose + Amylotriose  (cytosol)
   Genes: CELF_RS13680

5. Maltodextrin glucosidase (maltoheptaose)
   H2O + Maltoheptaose ⇌ D-Glucose + Maltohexaose  (cytosol)
   Genes: CELF_RS13680

6. Amylomaltase (maltohexaose), EC 2.4.1.25
   Maltose + Maltohexaose ⇌ D-Glucose + Maltoheptaose  (cytosol)
   Genes: CELF_RS07030

Genes: CELF_RS13680, CELF_RS16720, CELF_RS14055, CELF_RS18320, CELF_RS18330, CELF_RS18340, CELF_RS17945, CELF_RS04465, CELF_RS04460, CELF_RS16515, CELF_RS19350, CELF_RS07030

Subsystem: Alternate Carbon Metabolism